2-deoxy-D-ribose degradation II in an organism or community that the file does not name
Subsystem of filtered-Reactions.tbl (DriesClose/Validation-PaRMMoSaHN), a genome-scale metabolic model of an organism or community that the file does not name. It holds 3 reactions and 3 genes.

reaction | equation | compartment | EC | gene rule | PMID
Acetyl-CoA:acetyl-CoA C-acetyltransferase | 2 Acetyl-CoA ⇌ CoA + Acetoacetyl-CoA | cytosol | 2.3.1.16, 2.3.1.9 | EABAIN_08110 or EABAIN_09725 | -
butanoyl-CoA:acetyl-CoA C-butanoyltransferase | Acetyl-CoA + Butyryl-CoA ⇌ CoA + 3-Oxohexanoyl-CoA | cytosol | 2.3.1.9, 2.3.1.16 | EABAIN_08110 or EABAIN_09725 | -
ATP:(R)-glycerate 2-phosphotransferase | ATP + Glycerate → H+ + ADP + 2-Phospho-D-glycerate | cytosol | 2.7.1.31 | EABAIN_04605 | -